One subsystem of AGORA2 Staphylococcus epidermidis VCU081, a genome-scale metabolic model of Staphylococcus epidermidis VCU081, version 2.01: 191 reactions and 121 genes.

1. Demand for ATP, Cytosolic
   ATP + H2O → ADP + H+ + phosphate  (cytosol)

2. DNA replication
   → DNA replication  (cytosol)
   Genes: SEVCU081_RS11265 and unknown gene and SEVCU081_RS04645 and SEVCU081_RS05165 and SEVCU081_RS10730 and SEVCU081_RS08285 and (EQW00_RS06785 or SEVCU081_RS06140) and SEVCU081_RS09005 and (EQW00_RS04230 or ssb or SEVCU081_RS10320 or SEVCU081_RS06665) and SEVCU081_RS06145 and SEVCU081_RS04275 and SEVCU081_RS10500 and SEVCU081_RS01560 and unknown gene and SEVCU081_RS05270 and (WP_002468941.1 or SEVCU081_RS04295) and SEVCU081_RS09000 and SEVCU081_RS05345 and SEVCU081_RS06220 and (SEVCU081_RS03275 or dnaG) and (gyrB or SEVCU081_RS04290) and (SEVCU081_RS04270 or WP_002468943.1) and SEVCU081_RS03155

3. Protein biosynthesis
   → Protein biosynthesis  (cytosol)
   Genes: SEVCU081_RS04675 and unknown genes and SEVCU081_RS10505 and SEVCU081_RS07650 and SEVCU081_RS09940 and SEVCU081_RS07235 and SEVCU081_RS07325 and SEVCU081_RS07310 and SEVCU081_RS07355 and SEVCU081_RS09925 and SEVCU081_RS05755 and SEVCU081_RS07315 and SEVCU081_RS07935 and SEVCU081_RS07305 and SEVCU081_RS07260 and SEVCU081_RS10650 and SEVCU081_RS05375 and SEVCU081_RS04265 and SEVCU081_RS08815 and SEVCU081_RS06305 and (fmt or SEVCU081_RS05180) and SEVCU081_RS07270 and SEVCU081_RS05460 and SEVCU081_RS05220 and SEVCU081_RS07230 and SEVCU081_RS05765 and SEVCU081_RS05820 and SEVCU081_RS10520 and SEVCU081_RS10215 and (SEVCU081_RS04770 or WP_002440766.1) and SEVCU081_RS07350 and SEVCU081_RS07240 and SEVCU081_RS08650 and SEVCU081_RS05305 and SEVCU081_RS07945 and SEVCU081_RS10525 and SEVCU081_RS06660 and (SEVCU081_RS05790 or SEVCU081_RS08910 or SEVCU081_RS03330) and SEVCU081_RS04810 and SEVCU081_RS10640 and SEVCU081_RS07280 and SEVCU081_RS07400 and SEVCU081_RS08460 and SEVCU081_RS07285 and SEVCU081_RS07370 and SEVCU081_RS09920 and unknown gene and SEVCU081_RS10595 and SEVCU081_RS08510 and SEVCU081_RS05850 and SEVCU081_RS02595 and SEVCU081_RS05845 and SEVCU081_RS08770 and SEVCU081_RS07245 and SEVCU081_RS07265 and SEVCU081_RS03210 and SEVCU081_RS07320 and SEVCU081_RS08455 and SEVCU081_RS06670 and SEVCU081_RS07290 and SEVCU081_RS04305 and SEVCU081_RS07330 and SEVCU081_RS05810 and SEVCU081_RS07395 and SEVCU081_RS07940 and SEVCU081_RS07360 and SEVCU081_RS07255 and SEVCU081_RS07250 and (SEVCU081_RS07300 or SEVCU081_RS08915) and SEVCU081_RS05290 and SEVCU081_RS04340 and SEVCU081_RS07295 and SEVCU081_RS05065 and SEVCU081_RS07275 and SEVCU081_RS03160 and SEVCU081_RS05815

4. RNA transcription
   → RNA transcription  (cytosol)
   Genes: unknown genes and SEVCU081_RS06290 and SEVCU081_RS04365 and SEVCU081_RS05300 and (SEVCU081_RS05265 or EQW00_RS11170) and SEVCU081_RS04370 and SEVCU081_RS03280 and SEVCU081_RS05835 and SEVCU081_RS05830 and SEVCU081_RS07365 and (SEVCU081_RS0111120 or rnpA) and SEVCU081_RS05425

Boundary reactions, cytosol, leaves the system: 4-Hydroxy-benzyl alcohol; 5-deoxyribose; 5-Methylthio-D-ribose; S-Adenosyl-4-methylthio-2-oxobutanoate; glycolaldehyde; Sodium; Biotin; 5-Deoxyadenosine; teichuronic acid (GlcA + GalNac, 45 repeating unit); [ThiS protein].

Boundary reactions, cytosol, both ways: 4,5-dihydroxy-2,3-pentanedione; Produced biomass; Peptidoglycan polymer (n-1 subunits); Sulfur; Thiocarboxy-[ThiS protein].

Boundary reactions, extracellular space, both ways: 2-Oxobutanoate; 4-Aminobenzoate; 4-Amino-5-hydroxymethyl-2-methylpyrimidine; 5-Aminosalicylic Acid (Mesalamine); chenodeoxycholate; Acetate; N-Acetyl-5-Aminosalicylic Acid; Acetaldehyde; N-acetyl-D-glucosamine; N-Acetylisoniazid; (R)-Acetoin; Adenine; Adenosine; Adenosylcobalamin; 2-Oxoglutarate; D-alanine; L-alanine; L-alanyl-L-aspartate; L-alanyl-L-glutamine; L-alanyl-L-glutamate; L-alanylglycine; L-alanyl-L-histidine; L-alanyl-L-leucine; L-alanyl-L-threonine; Allantoin; Arbutin; L-arginine; Arsenobetaine; arsenite; arsenate; L-aspartate; Biotin; benzoate; Benzamide; calcium(2+); Cadmium; L-cysteinylglycine; Choline; Cholate; Choline sulfate; Citrate; Chloride; Carbon dioxide; Co2+; L-Carnitine; cytosine; crotonobetaine; Cu2+; L-cysteine; Cytidine; 2-deoxyadenosine; deoxycholic acid; Deoxycytidine; Gemcitabine; 2,2-Difluorodeoxyuridine; glycochenodeoxycholate; Deoxyguanosine; Diacetyl; Deoxyinosine; 2-deoxy-D-ribose; Deoxyuridine; Ethanol; Fe2+; Fe3+; Ferrichrome; Folate; Formate; D-Fructose; L-Fucose 1-phosphate; Fumarate; D-Glucose 6-phosphate; galactitol; D-Glucosamine; gamma-butyrobetaine; glycolaldehyde; glycocholate; D-glucose; D-gluconate; L-glutamine; L-glutamate; Glycine; Glycyl-L-asparagine; Glycyl-L-aspartate; glycine betaine; Glycerol; Glycerol 3-phosphate; Gly-Cys; Glycyl-L-glutamine; Glycyl-L-glutamate; Glycylleucine; Glycyl-L-methionine; Glycylphenylalanine; Glycylproline; Glycyl-L-tyrosine; proton; Water; Hg2+; L-histidine; Hypoxanthine; L-isoleucine; Inosine; Isoniazid; potassium; D-lactate; L-lactate; Lactose; L-leucine; L-lysine; L-malate; Maltose; D-Mannose; D-Mannose 6-phosphate; methanol; D-Methionine; L-methionine; L-methionyl-L-alanine; L-methionine-R-sulfoxide; L-Methionine Sulfoxide; magnesium; Mn2+; D-Mannitol; Menaquinone 7; Menaquinone 8; Sodium; Nicotinate; Nicotinamide; Ammonium; NMN; Nitrite; Nitrate; O2; Ornithine; oxalate(2-); Lead; L-phenylalanine; Protoheme; hydrogenphosphate; Pimelate; (R)-Pantothenate; Diphosphate; L-proline; Putrescine; Pyridoxal; R406; R788 (Fostamatinib); D-ribose; Riboflavin; Salicin; D-glucitol; D-serine.

Boundary reactions, extracellular space, both ways: L-serine; Siroheme; sulfate; Spermidine; Succinate; Sucrose; Taurine; taurocholate; taurochenodeoxycholate; Taurodeoxycholic acid; Thiamin; L-threonine; Thymidine; Trehalose; L-tryptophan; L-tyrosine; uracil; Urea; Uridine; L-valine; Xanthine; Zinc.

Genes: SEVCU081_RS11265, SEVCU081_RS04645, SEVCU081_RS05165, SEVCU081_RS10730, SEVCU081_RS08285, EQW00_RS06785, SEVCU081_RS06140, SEVCU081_RS09005, EQW00_RS04230, ssb, SEVCU081_RS10320, SEVCU081_RS06665, SEVCU081_RS06145, SEVCU081_RS04275, SEVCU081_RS10500, SEVCU081_RS01560, SEVCU081_RS05270, WP_002468941.1, SEVCU081_RS04295, SEVCU081_RS09000, SEVCU081_RS05345, SEVCU081_RS06220, SEVCU081_RS03275, dnaG, gyrB, SEVCU081_RS04290, SEVCU081_RS04270, WP_002468943.1, SEVCU081_RS03155, SEVCU081_RS04675, SEVCU081_RS10505, SEVCU081_RS07650, SEVCU081_RS09940, SEVCU081_RS07235, SEVCU081_RS07325, SEVCU081_RS07310, SEVCU081_RS07355, SEVCU081_RS09925, SEVCU081_RS05755, SEVCU081_RS07315, SEVCU081_RS07935, SEVCU081_RS07305, SEVCU081_RS07260, SEVCU081_RS10650, SEVCU081_RS05375, SEVCU081_RS04265, SEVCU081_RS08815, SEVCU081_RS06305, fmt, SEVCU081_RS05180, SEVCU081_RS07270, SEVCU081_RS05460, SEVCU081_RS05220, SEVCU081_RS07230, SEVCU081_RS05765, SEVCU081_RS05820, SEVCU081_RS10520, SEVCU081_RS10215, SEVCU081_RS04770, WP_002440766.1, SEVCU081_RS07350, SEVCU081_RS07240, SEVCU081_RS08650, SEVCU081_RS05305, SEVCU081_RS07945, SEVCU081_RS10525, SEVCU081_RS06660, SEVCU081_RS05790, SEVCU081_RS08910, SEVCU081_RS03330, SEVCU081_RS04810, SEVCU081_RS10640, SEVCU081_RS07280, SEVCU081_RS07400, SEVCU081_RS08460, SEVCU081_RS07285, SEVCU081_RS07370, SEVCU081_RS09920, SEVCU081_RS10595, SEVCU081_RS08510, SEVCU081_RS05850, SEVCU081_RS02595, SEVCU081_RS05845, SEVCU081_RS08770, SEVCU081_RS07245, SEVCU081_RS07265, SEVCU081_RS03210, SEVCU081_RS07320, SEVCU081_RS08455, SEVCU081_RS06670, SEVCU081_RS07290, SEVCU081_RS04305, SEVCU081_RS07330, SEVCU081_RS05810, SEVCU081_RS07395, SEVCU081_RS07940, SEVCU081_RS07360, SEVCU081_RS07255, SEVCU081_RS07250, SEVCU081_RS07300, SEVCU081_RS08915, SEVCU081_RS05290, SEVCU081_RS04340, SEVCU081_RS07295, SEVCU081_RS05065, SEVCU081_RS07275, SEVCU081_RS03160, SEVCU081_RS05815, SEVCU081_RS06290, SEVCU081_RS04365, SEVCU081_RS05300, SEVCU081_RS05265, EQW00_RS11170, SEVCU081_RS04370, SEVCU081_RS03280, SEVCU081_RS05835, SEVCU081_RS05830, SEVCU081_RS07365, SEVCU081_RS0111120, rnpA, SEVCU081_RS05425

Subsystem: Exchange/demand reaction